AGORA2 Streptococcus pneumoniae GA47976: Nucleotide interconversion
Organism: Streptococcus pneumoniae GA47976
53 reactions and 24 genes.

- AMP + ATP <=> 2 ADP in the cytosol. Adenylate Kinase (EC 2.7.4.3), encoded by 760850.3.209_17.peg. Rhea 12976; KEGG R00127; MetaNetX MNXR95450.
- AMP + triphosphate(5-) <=> ADP + Diphosphate in the cytosol. adenylate kinase (Inorganic triphosphate) (EC 2.7.4.3), encoded by SPAR109_RS04265. MetaNetX MNXR480.
- AMP + GTP <=> ADP + GDP in the cytosol. Adentylate Kinase (GTP) (EC 2.7.4.10, 2.7.4.4), encoded by 760850.3.209_17.peg. MetaNetX MNXR95452.
- ATP => 3,5-cyclic AMP(1-) + Diphosphate in the cytosol. Adenylate Cyclase (EC 4.6.1.1), encoded by SPAR109_RS09055 or SPAR109_RS09055. Rhea 15392; KEGG R00089; MetaNetX MNXR95444.
- ADPribose + H2O => AMP + 2 H+ + alpha-D-Ribose 5-phosphate in the cytosol. ADPribose Diphosphatase (EC 3.6.1.13), encoded by SPAR109_RS08000. MetaNetX MNXR95480.
- H2O + adenosine 3,5-bismonophosphate(4-) => AMP + phosphate in the cytosol. 3, 5-Bisphosphate Nucleotidase (EC 3.1.3.7, 3.1.3.97), no gene assigned. Rhea 10043; KEGG R00188; MetaNetX MNXR96321.
- ATP + Cytidine => ADP + CMP + H+ in the cytosol. ATPcytidine 5-Phosphotransferase (EC 2.7.1.213, 2.7.1.48), encoded by SPAR109_RS08600. Rhea 24677; KEGG R00513; MetaNetX MNXR97041.
- Cytidine + GTP => CMP + GDP + H+ in the cytosol. cytidine kinase (GTP) (EC 2.7.1.213, 2.7.1.48), encoded by SPAR109_RS08600. Rhea 28165; KEGG R00517; MetaNetX MNXR97042.
- ATP + CMP <=> ADP + CDP in the cytosol. Cytidylate Kinase (CMP) (EC 2.7.4.14, 2.7.4.25), encoded by SPAR109_RS10685. Rhea 11603; KEGG R00512; MetaNetX MNXR97047.
- AMP + CTP <=> ADP + CDP in the cytosol. adenylate kinase (CTP), encoded by 760850.3.209_17.peg.
- ATP + CDP <=> ADP + CTP in the cytosol. Nucleoside-Diphosphate Kinase (ATP:CDP) (EC 2.7.4.6), encoded by SPAR109_RS12535. Rhea 25240; KEGG R00570; MetaNetX MNXR101936.
- CTP + Reduced thioredoxin => dCTP + H2O + Oxidized thioredoxin in the cytosol. ribonucleoside-triphosphate reductase (CTP) (EC 1.17.4.2), encoded by SPAR109_RS04130. KEGG R02022; MetaNetX MNXR104076.
- AMP + dCTP <=> ADP + dCDP in the cytosol. adenylate kinase (dCTP), encoded by 760850.3.209_17.peg.
- ATP + dCMP <=> ADP + dCDP in the cytosol. Cytidylate Kinase (dCMP) (EC 2.7.4.13, 2.7.4.14, 2.7.4.25), encoded by SPAR109_RS10685. Rhea 25097; KEGG R01665; MetaNetX MNXR97053.
- ATP + dCDP <=> ADP + dCTP in the cytosol. Nucleoside-Diphosphate Kinase (ATP:dCDP) (EC 2.7.4.6), encoded by SPAR109_RS12535. Rhea 27681; KEGG R02326; MetaNetX MNXR101939.
- CDP + Reduced thioredoxin => dCDP + H2O + Oxidized thioredoxin in the cytosol. Ribonucleoside-Diphosphate Reductase (CDP) (EC 1.17.4.1), encoded by SPAR109_RS08740 and SPAR109_RS08735 and SPAR109_RS04000. KEGG R02024; MetaNetX MNXR104064.
- ATP + dGMP <=> ADP + dGDP in the cytosol. Deoxyguanylate Kinase (dGMP:ATP) (EC 2.7.4.12, 2.7.4.13, 2.7.4.8), encoded by SPAR109_RS11335. Rhea 12700; KEGG R02090; MetaNetX MNXR97320.
- AMP + dGTP <=> ADP + dGDP in the cytosol. adenylate kinase (dGTP), encoded by 760850.3.209_17.peg.
- ATP + dGDP <=> ADP + dGTP in the cytosol. Nucleoside-Diphosphate Kinase (ATP:dGDP) (EC 2.7.4.6), encoded by SPAR109_RS12535. Rhea 27693; KEGG R01857; MetaNetX MNXR96118.
- ATP + Deoxyuridine => ADP + dUMP + H+ in the cytosol. Deoxyuridine Kinase (ATP:Deoxyuridine) (EC 2.7.1.145, 2.7.1.21), encoded by SPAR109_RS08145. Rhea 28209; KEGG R02099; MetaNetX MNXR97817.
- dUMP + 5,10-Methylenetetrahydrofolate => 7,8-Dihydrofolate + dTMP in the cytosol. Thymidylate Synthase (EC 2.1.1.45), encoded by 760850.3.618_20.peg. KEGG R02101; MetaNetX MNXR104889.
- ATP + dTMP => ADP + dTDP in the cytosol. DTMP Kinase (EC 2.7.4.12, 2.7.4.13, 2.7.4.9), encoded by SPAR109_RS07715. Rhea 13520; KEGG R02094; MetaNetX MNXR97804.
- AMP + dTTP <=> ADP + dTDP in the cytosol. adenylate kinase (dTTP), encoded by 760850.3.209_17.peg.
- ATP + dTDP <=> ADP + dTTP in the cytosol. Nucleoside-Diphosphate Kinase (ATP:dTDP) (EC 2.7.4.6), encoded by SPAR109_RS12535. Rhea 27685; KEGG R02093; MetaNetX MNXR101937.
- Deoxyuridine + phosphate <=> 2-Deoxy-D-ribose 1-phosphate + uracil in the cytosol. Deoxyuridine Phosphorylase (EC 2.4.2.1, 2.4.2.2, 2.4.2.3, 2.4.2.4), encoded by (SPAR109_RS07185 or SPAR109_RS07165) or SPAR109_RS07215. Rhea 22827; KEGG R02484; MetaNetX MNXR97818.
- ATP + GDP <=> ADP + GTP in the cytosol. Nucleoside-Diphosphate Kinase (ATP:GDP) (EC 2.7.4.6), encoded by SPAR109_RS12535. Rhea 27689; KEGG R00330; MetaNetX MNXR96119.
- ATP + UDP <=> ADP + UTP in the cytosol. Nucleoside-Diphosphate Kinase (ATP:UDP) (EC 2.7.4.6), encoded by 760850.3.1911_16.peg. Rhea 25101; KEGG R00156; MetaNetX MNXR101935.
- ATP + Ammonium + UTP => ADP + CTP + 2 H+ + phosphate in the cytosol. CTP Synthase (NH3) (EC 6.3.4.2), encoded by SPAR109_RS05395. Rhea 16600; KEGG R00571; MetaNetX MNXR96944.
- Cytidine + UTP => CMP + H+ + UDP in the cytosol. UTPcytidine 5-phosphotransferase (EC 2.7.1.48), encoded by SPAR109_RS08600. MetaNetX MNXR73672.
- Reduced thioredoxin + UTP => dUTP + H2O + Oxidized thioredoxin in the cytosol. ribonucleoside-triphosphate reductase (UTP) (EC 1.17.4.2), encoded by SPAR109_RS04130. KEGG R02023; MetaNetX MNXR104079.
- AMP + dUTP <=> ADP + dUDP in the cytosol. adenylate kinase (dUTP), encoded by 760850.3.209_17.peg.
- ATP + dUDP <=> ADP + dUTP in the cytosol. Nucleoside-Diphosphate Kinase (ATP:dUDP) (EC 2.7.4.6), encoded by SPAR109_RS12535. Rhea 28585; KEGG R02331; MetaNetX MNXR101938.
- AMP + UTP <=> ADP + UDP in the cytosol. Uridine triphosphate:AMP phosphotransferase (EC 2.7.4.10), encoded by 760850.3.209_17.peg. MetaNetX MNXR73615.
- Adenosine + phosphate <=> Adenine + alpha-D-Ribose 1-phosphate in the cytosol. Purine-Nucleoside Phosphorylase (Adenosine) (EC 2.4.2.1), encoded by SPAR109_RS07165 or SPAR109_RS07185. Rhea 27645; KEGG R01561; MetaNetX MNXR103343.
- phosphate + xanthosine <=> alpha-D-Ribose 1-phosphate + Xanthine in the cytosol. Purine-Nucleoside Phosphorylase (Xanthosine) (EC 2.4.2.-, 2.4.2.1), encoded by SPAR109_RS07185 or SPAR109_RS07165. Rhea 27641; KEGG R02297; MetaNetX MNXR103349.
- ADP + Reduced thioredoxin => dADP + H2O + Oxidized thioredoxin in the cytosol. Ribonucleoside-Diphosphate Reductase (ADP) (EC 1.17.4.1), encoded by SPAR109_RS04000 and SPAR109_RS08740 and SPAR109_RS08735. KEGG R02017; MetaNetX MNXR104060.
- AMP + dATP <=> ADP + dADP in the cytosol. adenylate kinase (dATP), encoded by 760850.3.209_17.peg.
- dATP + GMP <=> dADP + GDP in the cytosol. guanylate kinase (GMPdATP) (EC 2.7.4.8), encoded by SPAR109_RS11335. MetaNetX MNXR69139.
- ATP + dADP <=> ADP + dATP in the cytosol. Nucleoside-Diphosphate Kinase (ATP:dADP) (EC 2.7.4.6), encoded by SPAR109_RS12535. Rhea 27677; KEGG R01137; MetaNetX MNXR101940.
- ATP + dAMP(2-) <=> ADP + dADP in the cytosol. ATP:AMP Phosphotransferase Ec:2.7.4.11, encoded by SPAR109_RS04265. MetaNetX MNXR68634.
- GDP + Reduced thioredoxin => dGDP + H2O + Oxidized thioredoxin in the cytosol. Ribonucleoside-Diphosphate Reductase (GDP) (EC 1.17.4.1), encoded by SPAR109_RS08735 and SPAR109_RS08740 and SPAR109_RS04000. KEGG R02019; MetaNetX MNXR104062.
- Reduced thioredoxin + UDP => dUDP + H2O + Oxidized thioredoxin in the cytosol. Ribonucleoside-Diphosphate Reductase (UDP) (EC 1.17.4.1), encoded by SPAR109_RS04000 and SPAR109_RS08740 and SPAR109_RS08735. KEGG R02018; MetaNetX MNXR104066.
- ATP + Reduced thioredoxin => dATP + H2O + Oxidized thioredoxin in the cytosol. ribonucleoside-triphosphate reductase (ATP) (EC 1.17.4.2), encoded by SPAR109_RS04130. KEGG R02014; MetaNetX MNXR104070.
- GTP + Reduced thioredoxin => dGTP + H2O + Oxidized thioredoxin in the cytosol. ribonucleoside-triphosphate reductase (GTP) (EC 1.17.4.2), encoded by SPAR109_RS04130. KEGG R02020; MetaNetX MNXR104073.
- ATP + Thymidine => ADP + dTMP + H+ in the cytosol. Thymidine Kinase (ATP:Thymidine) (EC 2.7.1.145, 2.7.1.21), encoded by SPAR109_RS08145. KEGG R01567; MetaNetX MNXR104885.
- ATP + UMP <=> ADP + UDP in the cytosol. UMP Kinase (EC 2.7.4.14, 2.7.4.22, 2.7.4.4), no gene assigned. KEGG R00158; MetaNetX MNXR105118.
- L-aspartate + GTP + IMP => N6-(1,2-Dicarboxyethyl)-AMP + GDP + 2 H+ + phosphate in the cytosol. Adenylosuccinate Synthase (EC 6.3.4.4), encoded by 760850.3.7.peg. Rhea 15756; KEGG R01135; MetaNetX MNXR95495.
- Cytidine + ITP(3-) => CMP + H+ + IDP(3-) in the cytosol. ITPcytidine 5-phosphotransferase (EC 2.7.4.14), encoded by SPAR109_RS10685. MetaNetX MNXR73711.
- ATP + IDP(3-) <=> ADP + ITP(3-) in the cytosol. Nucleoside-Diphosphate Kinase (ATP:IDP) (EC 2.7.4.6), encoded by SPAR109_RS12535. Rhea 30350; KEGG R00722; MetaNetX MNXR101941.
- ATP + GMP <=> ADP + GDP in the cytosol. Guanylate Kinase (GMP:ATP) (EC 2.7.4.8), encoded by SPAR109_RS11335. Rhea 20783; KEGG R00332; MetaNetX MNXR100144.
- GMP + 2 H+ + NADPH => IMP + NADP+ + Ammonium in the cytosol. GMP Reductase (EC 1.7.1.7), encoded by 760850.3.1060.peg. Rhea 17188; KEGG R01134; MetaNetX MNXR100382.
- H2O + IMP + NAD+ => H+ + NADH + Xanthosine 5-phosphate in the cytosol. IMP Dehydrogenase (EC 1.1.1.205), encoded by 760850.3.1385_21.peg. Rhea 11711; KEGG R01130; MetaNetX MNXR100830.
- ATP + L-glutamine + H2O + Xanthosine 5-phosphate => AMP + L-glutamate + GMP + 2 H+ + Diphosphate in the cytosol. GMP Synthase (EC 6.3.5.2), encoded by 760850.3.2159_17.peg. Rhea 11683; KEGG R01231; MetaNetX MNXR100384.

Genes: 760850.3.209_17.peg, SPAR109_RS04265, SPAR109_RS09055, SPAR109_RS08000, 760850.3.7.peg, SPAR109_RS05395, SPAR109_RS08600, SPAR109_RS10685, SPAR109_RS11335, SPAR109_RS07715, SPAR109_RS08145, SPAR109_RS07185, SPAR109_RS07165, SPAR109_RS07215, 760850.3.1060.peg, 760850.3.2159_17.peg, 760850.3.1385_21.peg, SPAR109_RS12535, 760850.3.1911_16.peg, SPAR109_RS04000, SPAR109_RS08740, SPAR109_RS08735, SPAR109_RS04130, 760850.3.618_20.peg